Planktothrix_agardhii_NIVA-CYA_34_net_KBase_model (jackmeersman/ComputationalBiologyResearch): Carbon fixation in photosynthetic organisms
Organism: Planktothrix agardhii
6 reactions and 8 genes.
The model file names no subsystems; reactions are grouped by the subsystem or pathway that their identifiers have in BiGG, VMH, KEGG or MetaCyc, so a group may be only a fragment of its pathway.

reaction | equation | compartment | EC | gene rule | PMID
rxn01111_c0: ATP:D-ribulose-5-phosphate 1-phosphotransferase | ATP + D-Ribulose5-phosphate <-> ADP + H+ + D-Ribulose 1,5-bisphosphate | cytosol_0 | 2.7.1.19 | kb|g.215695.CDS.221 | -
rxn00018_c0: 3 phospho D glycerate carboxy lyase dimerizing D ribulose 1 5 bisphosphate forming | H2O + CO2 + D-Ribulose 1,5-bisphosphate <-> 2 H+ + 2 3-Phosphoglycerate | cytosol_0 | 4.1.1.39 | ((kb|g.215695.CDS.4718)) or ((kb|g.215695.CDS.4331)) | -
rxn01334_c0: Sedoheptulose 1,7-bisphosphate D-glyceraldehyde-3-phosphate-lyase | Sedoheptulose 1,7-bisphosphate <-> Glycerone-phosphate + D-Erythrose4-phosphate | cytosol_0 | 4.1.2.-, 4.1.2.13 | kb|g.215695.CDS.4311 | -
rxn00785_c0: D Fructose 6 phosphate D glyceraldehyde 3 phosphate glycolaldehyde transferase | D-fructose-6-phosphate + Glyceraldehyde3-phosphate <-> D-Xylulose5-phosphate + D-Erythrose4-phosphate | cytosol_0 | 2.2.1.1 | kb|g.215695.CDS.3700 or kb|g.215695.CDS.2643 | -
rxn01345_c0: Sedoheptulose 1,7-bisphosphate 1-phosphohydrolase | H2O + Sedoheptulose 1,7-bisphosphate -> Phosphate + Sedoheptulose7-phosphate | cytosol_0 | 3.1.3.11, 3.1.3.37 | kb|g.215695.CDS.3710 | -
rxn00548_c0: D fructose 6 phosphate D erythrose 4 phosphate lyase adding phosphate acetyl phosphate forming | Phosphate + D-fructose-6-phosphate -> H2O + Acetylphosphate + D-Erythrose4-phosphate | cytosol_0 | 4.1.2.22 | kb|g.215695.CDS.2412 | -